blankName (saracardoso/Metabolic_Models): Miscellaneous
Organism: Homo sapiens
53 reactions and 68 genes.

1. MAR05407, EC 4.2.1.1
   CO2 + H2O => carbonate  (extracellular)
   Genes: CA12 or CA2 or CA9 or CA14 or CA6 or CA1 or NAE1 or CA3 or CA4 or CA7 or CA5B or CA5A or CA8 or CA13
   Evidence: PMID 10938543, 11493685, 12713833, 12747791, 14640555, 17259996, 17504134, 17826101, 7011879, 7672338
   KEGG R00132; MetaNetX MNXR100482 Closed in the default model.

2. MAR05409
   carbonate => H+ + HCO3-  (extracellular) Closed in the default model.

3. MAR03955, EC 4.2.1.1
   CO2 + H2O => H+ + HCO3-  (cytosol)
   Genes: CA12 or CA2 or CA9 or CA14 or CA6 or CA1 or NAE1 or CA3 or CA4 or CA7 or CA5B or CA5A or CA8 or CA13
   Rhea 10750, 10748; KEGG R10092; MetaNetX MNXR100482 Closed in the default model.

4. MAR08749
   H+ + HCO3- => carbonate  (cytosol)
   MetaNetX MNXR100483 Closed in the default model.

5. MAR03984, EC 1.11.1.6
   2 H2O2 => 2 H2O + O2  (peroxisome)
   Genes: CAT or ABTB2
   Evidence: PMID 12054464, 1657986
   Rhea 20310, 20309; KEGG R00009; MetaNetX MNXR96455

6. MAR04201, EC 1.11.1.6, 1.11.1.7
   H2O2 + methanol => formaldehyde + 2 H2O  (cytosol)
   Genes: PRDX6 or EPX or CAT or PXDN or PXDNL or LPO
   Evidence: PMID 12054464
   Rhea 30692, 30691; KEGG R00602; MetaNetX MNXR103159 Closed in the default model.

7. MAR04202, EC 1.1.1.244
   methanol + NAD+ => formaldehyde + H+ + NADH  (cytosol)
   Genes: ADHFE1 or ADH6 or PTGR3 or ADH1A or ADH7 or ADH1B or ADH5 or ADH4 or ADH1C
   Rhea 19402, 19401; KEGG R00605; MetaNetX MNXR95708 Closed in the default model.

8. MAR05127
   NH4+ => H+ + NH3  (cytosol) Closed in the default model.

9. MAR05128
   NH4+ => H+ + NH3  (extracellular)
   MetaNetX MNXR98786 Closed in the default model.

10. MAR05363, EC 3.6.1.25
   H2O + triphosphate => H+ + Pi + PPi  (cytosol)
   Evidence: PMID 11278456
   KEGG R00138; MetaNetX MNXR103069

11. MAR05406, EC 4.2.1.1
   CO2 + H2O => carbonate  (cytosol)
   Genes: CA12 or CA2 or CA9 or CA14 or CA6 or CA1 or NAE1 or CA3 or CA4 or CA7 or CA5B or CA5A or CA8 or CA13
   Evidence: PMID 10938543, 11493685, 12713833, 12747791, 14640555, 17259996, 17504134, 17826101, 7011879, 7672338
   KEGG R00132; MetaNetX MNXR100482 Closed in the default model.

12. MAR07794
   H2O + PPi => H+ + 2 Pi  (nucleus)
   Genes: LHPP or PPA2 or PRUNE1 or PPA1
   Rhea 24577, 24576; KEGG R00004; MetaNetX MNXR100808

13. MAR08617
   H2O + triphosphate => H+ + Pi + PPi  (mitochondria)
   KEGG R00138; MetaNetX MNXR103069

14. MAR08750
   H+ + HCO3- <=> carbonate  (mitochondria)
   MetaNetX MNXR100483

15. MAR08751, EC 4.2.1.1
   CO2 + H2O <=> carbonate  (mitochondria)
   Genes: CA5B or CA5A
   KEGG R00132; MetaNetX MNXR100482

16. MAR08752, EC 1.11.1.7, 1.11.1.8, 1.11.2.2
   H2O2 + methanol => formaldehyde + 2 H2O  (lysosome)
   Genes: MPO or TPO or PRDX6 or EPX or LPO
   Rhea 30692, 30691; MetaNetX MNXR103159 Closed in the default model.

17. Thioredoxin (Ubiquinone 10) Reductase (NADPH) (MAR01801), EC 1.8.1.9
   H+ + NADPH + ubiquinone => NADP+ + ubiquinol  (cytosol)
   Genes: TXNRD1
   Evidence: PMID 12435734, 8577704, 8999974
   MetaNetX MNXR104922 Closed in the default model.

18. Thioredoxin (Ubiquinone 10) Reductase (NADH) (MAR01808), EC 1.8.1.9
   H+ + NADH + ubiquinone => NAD+ + ubiquinol  (cytosol)
   Genes: TXNRD1
   Evidence: PMID 12435734, 8577704, 8999974
   MetaNetX MNXR104923 Closed in the default model.

19. Steroyl Coenzyme A, Hydrogen-Donor:Oxygen Oxidoreductase Polyunsaturated Fatty Acid Biosynthesis (MAR02126), EC 1.14.19.1
   2 ferrocytochrome B5 + 2 H+ + O2 + palmitoyl-CoA => 2 ferricytochrome B5 + 2 H2O + palmitoleoyl-CoA  (cytosol)
   Genes: SCD or SCD5
   Evidence: PMID 15907797, 17530838, 18286258

20. Steroyl Coenzyme A, Hydrogen-Donor:Oxygen Oxidoreductase Polyunsaturated Fatty Acid Biosynthesis (MAR02128), EC 1.14.19.1
   2 ferrocytochrome B5 + 2 H+ + O2 + stearoyl-CoA => 2 ferricytochrome B5 + 2 H2O + oleoyl-CoA  (cytosol)
   Genes: SCD or SCD5
   Evidence: PMID 15907797, 17530838, 18286258

21. 2-Amino-4-Hydroxy-6- (Erythro-1, 2, 3-Trihydroxypropyl) Dihydropteridine Triphosphate Phosphohydrolase (Alkaline Optimum) (MAR02186), EC 3.1.3.1
   3 H2O + 6-[(1S,2R)-1,2-dihydroxy-3-triphosphooxypropyl]-7,8-dihydropterin => dihydroneopterin + 2 H+ + 3 Pi  (extracellular)
   Genes: ALPL
   Evidence: PMID 1730777
   MetaNetX MNXR95665 Closed in the default model.

22. 3, 4-Dihydroxymandelaldehyde:NAD+ Oxidoreductase Tyrosine Metabolism (MAR02188), EC 1.2.1.5
   H2O + NAD+ + 3,4-dihydroxymandelaldehyde => 2 H+ + NADH + 3,4-dihydroxymandelate  (mitochondria)
   Genes: ALDH3B1 or ALDH3A1 or ALDH3B2 or ALDH1A3
   Evidence: PMID 10424772, 11958479, 3466164
   MetaNetX MNXR94840 Closed in the default model.

23. 3, 4-Dihydroxymandelaldehyde:NADP+ Oxidoreductase Tyrosine Metabolism (MAR02189), EC 1.2.1.5
   H2O + NADP+ + 3,4-dihydroxymandelaldehyde => 2 H+ + NADPH + 3,4-dihydroxymandelate  (mitochondria)
   Genes: ALDH3B1 or ALDH3A1 or ALDH3B2 or ALDH1A3
   Evidence: PMID 11790142, 12604221
   MetaNetX MNXR94841 Closed in the default model.

24. 3-Methoxy-4-Hydroxyphenylacetaldehyde:NAD+ Oxidoreductase Tyrosine Metabolism (MAR02192), EC 1.2.1.5
   H2O + NAD+ + 3-methoxy-4-hydroxyphenylacetaldehyde => 2 H+ + NADH + homovanillate  (mitochondria)
   Genes: ALDH3B1 or ALDH3A1 or ALDH3B2 or ALDH1A3
   Evidence: PMID 17379813, 18621017
   MetaNetX MNXR94912 Closed in the default model.

25. 3-Methoxy-4-Hydroxyphenylacetaldehyde:NADP+ Oxidoreductase Tyrosine Metabolism (MAR02195), EC 1.2.1.5
   H2O + NADP+ + 3-methoxy-4-hydroxyphenylacetaldehyde => 2 H+ + NADPH + homovanillate  (mitochondria)
   Genes: ALDH3B1 or ALDH3A1 or ALDH3B2 or ALDH1A3
   Evidence: PMID 1898068
   MetaNetX MNXR105380 Closed in the default model.

26. 3-Methoxy-4-Hydroxyphenylglycolaldehyde:NAD+ Oxidoreductase Tyrosine Metabolism (MAR02196), EC 1.2.1.5
   H2O + NAD+ + 3-methoxy-4-hydroxyphenylglycolaldehyde => 2 H+ + NADH + vanillylmandelate  (mitochondria)
   Genes: ALDH3B1 or ALDH3A1 or ALDH3B2 or ALDH1A3
   Evidence: PMID 17379813, 18621017
   MetaNetX MNXR94928 Closed in the default model.

27. 3-Methoxy-4-Hydroxyphenylglycolaldehyde:NADP+ Oxidoreductase Tyrosine Metabolism (MAR02197), EC 1.2.1.5
   H2O + NADP+ + 3-methoxy-4-hydroxyphenylglycolaldehyde => 2 H+ + NADPH + vanillylmandelate  (mitochondria)
   Genes: ALDH3B1 or ALDH3A1 or ALDH3B2 or ALDH1A3
   Evidence: PMID 17379813, 18621017
   MetaNetX MNXR94929 Closed in the default model.

28. Uroporphyrinogen I Carboxy-Lyase (MAR02198), EC 4.1.1.37
   4 H+ + uroporphyrinogen I <=> 4 CO2 + coproporphyrinogen I  (extracellular)
   Genes: UROD
   Evidence: PMID 17360334
   Rhea 31242, 31239; MetaNetX MNXR105381

29. Sterol O-Acyltransferase (MAR02306), EC 2.3.1.26
   cholesterol + (2E)-hexadecenoyl-CoA => cholesterol-ester-palmn + CoA  (endoplasmic reticulum)
   Genes: SOAT1 or SOAT2
   Evidence: PMID 2760547, 7822296, 9242919
   MetaNetX MNXR105439

30. Glycerol-3-Phosphate 1-O-Acyltransferase (MAR02308), EC 2.3.1.15
   sn-glycerol-3-phosphate + (2E)-hexadecenoyl-CoA => 1-acylglycerol-3P-palmn + CoA  (cytosol)
   Genes: GPAT3 or GPAT4
   Evidence: PMID 12573444, 17170135, 17389595 Closed in the default model.

31. D-Galactosyl-N-Acetyl-D-Galactosaminyl- (N-Acetylneuraminyl)-D- Galactosyl-D-Glucosylceramide Galactohydrolase (MAR02341), EC 3.2.1.23
   H2O + GM1 => galactose + GM2  (extracellular)
   Genes: GLB1
   Evidence: PMID 12133002, 4475632, 5810070
   MetaNetX MNXR105471 Closed in the default model.

32. Acyl-CoA Oxidase (MAR02366), EC 1.3.3.6
   butyryl-CoA + ubiquinone => crotonyl-CoA + ubiquinol  (mitochondria)
   Genes: ACOX3 or ACOX1
   Evidence: PMID 17603022, 1774065, 3597357, 6240978, 7876265

33. Long-Chain-Acyl Coenzyme A Dehydrogenase (MAR02375), EC 2.3.1.86
   gamma-linolenoyl-CoA + 4 H+ + 2 malonyl-CoA + 2 NADPH + 2 O2 => 4 CO2 + 2 CoA + dihomo-gamma-linolenoyl-CoA + 2 H2O + 2 NADP+  (endoplasmic reticulum)
   MetaNetX MNXR105476 Closed in the default model.

34. Dihydrolipoyl Dehydrogenase (MAR02529), EC 1.8.1.4
   H+ + H2O2 + thiocyanate => H2O + hypothiocyanite  (extracellular)
   Genes: LPO
   Evidence: PMID 11013238, 9665099
   MetaNetX MNXR103471 Closed in the default model.

35. RE0936E (MAR02639)
   H2O + beta-casomorphin => isoleucine + beta-casomorphin (1-6)  (extracellular)
   Genes: ACE2
   Evidence: PMID 10969042, 11815627
   MetaNetX MNXR103492 Closed in the default model.

36. RE0937E (MAR02641), EC 3.1.6.2
   H2O + neocasomorphin => isoleucine + neocasomorphin (1-5)  (extracellular)
   Genes: ACE2
   Evidence: PMID 10969042, 11815627
   MetaNetX MNXR103493 Closed in the default model.

37. RE0938E (MAR02643)
   H2O + apelin-13 => phenylalanine + apelin-(1-12)  (extracellular)
   Genes: ACE2
   Evidence: PMID 10969042, 11384769, 11815627
   MetaNetX MNXR103494 Closed in the default model.

38. Peroxidase (MAR02647), EC 1.11.1.7
   3 H2O2 + 2 Cyanosulfurous Acid Anion => 6 H+ + 2 H2O + 2 sulfite + 2 Cyanate  (extracellular)
   Genes: LPO
   Evidence: PMID 11013238

39. 2',3'-Cyclic-Nucleotide 3'-Phosphodiesterase (MAR02958), EC 3.1.4.37
   H2O + 2,3-cyclic-UMP <=> H+ + 3-UMP  (extracellular)
   Genes: CNP
   Evidence: PMID 12225906
   MetaNetX MNXR94723

40. Chymase (MAR03042), EC 3.4.21.39
   2 H2O + kinetensin => leucine + phenylalanine + kinetensin 1-7  (extracellular)
   Genes: CMA1
   Evidence: PMID 1800960
   MetaNetX MNXR103643 Closed in the default model.

41. Carboxypeptidase A (MAR03043), EC 3.4.17.1
   H2O + kinetensin => leucine + kinetensin 1-8  (extracellular)
   Genes: CPA1 or CPA2 or CPA5 or CPA6
   Evidence: PMID 1800960
   MetaNetX MNXR103644 Closed in the default model.

42. Carboxypeptidase A (MAR03045), EC 3.4.17.1
   H2O + neuromedin N => leucine + neuromedin N(1-4)  (extracellular)
   Genes: CPA1 or CPA2 or CPA5 or CPA6
   Evidence: PMID 1309362
   MetaNetX MNXR103646 Closed in the default model.

43. Peptidyl-Dipeptidase A (MAR03127), EC 3.4.15.1
   H2O + N-acetyl-seryl-aspartyl-lysyl-proline => N-acetyl-seryl-aspartate + lysyl-proline  (extracellular)
   Genes: ACE2 or ACE
   Evidence: PMID 11244003
   MetaNetX MNXR103678 Closed in the default model.

44. Peroxidase (MAR03140), EC 1.11.1.7
   chloride + H+ + H2O2 <=> H2O + hypochlorite  (extracellular)
   Genes: LPO
   Evidence: PMID 10753880
   MetaNetX MNXR103687

45. Peroxidase (MAR03147), EC 1.11.1.7
   H+ + nitrite + hypochlorite <=> H2O + nitryl-chloride  (extracellular)
   Genes: LPO
   Evidence: PMID 9450756
   MetaNetX MNXR103688

46. Beta-Glucuronidase (MAR03162), EC 3.2.1.31
   H2O + gamma-CEHC-glucuronide <=> H+ + glucuronate + gamma-carboxyethyl-hydroxychroman  (extracellular)
   Genes: KL
   Evidence: PMID 10191290
   MetaNetX MNXR103697

47. Beta-Glucuronidase (MAR03826), EC 3.2.1.31
   H2O + alpha-CEHC-glucuronide => H+ + glucuronate + 3-carboxy-alpha-chromanol  (extracellular)
   Genes: KL
   Evidence: PMID 10191290, 10690708, 11087858, 11818531
   MetaNetX MNXR103888 Closed in the default model.

48. P-Cresol Sulfate Formation from P-Cresol (MAR10460)
   PAPS + P-Cresol => PAP + P-Cresol Sulfate  (cytosol)
   Genes: SULT1A1
   Evidence: PMID 19667173, 22306194

49. Oxaloacetate Decarboxylase (MAR11430)
   H+ + OAA => CO2 + pyruvate  (cytosol)
   Rhea 15642, 15641; MetaNetX MNXR102097 Closed in the default model.

50. Transport of De-Fuc Form of Pa6, Lysosomal (MAR12126)
   de-Fuc form of PA6 (wo peptide linkage) [cytosol] => de-Fuc form of PA6 (wo peptide linkage) [lysosome] Closed in the default model.

51. 2-Deoxyuridine 5-Diphosphate:Oxidized-Thioredoxin 2-Oxidoreductase (MAR02352), EC 1.17.4.1
   dADP + H2O + oxidized thioredoxin => ADP + thioredoxin  (mitochondria)
   Genes: (RRM2B and TXN2 and RRM1 and RRM2) or (RRM2B and TXN and RRM1 and RRM2)
   Evidence: PMID 5553404, 5671058 Closed in the default model.

52. NADPH:Oxidized-Thioredoxin Oxidoreductase (MAR02358), EC 1.8.1.9
   NADP+ + thioredoxin => H+ + NADPH + oxidized thioredoxin  (mitochondria)
   Genes: TXNRD2 or TXNRD1
   Evidence: PMID 5553404, 5671058

53. 2-Deoxyuridine 5-Diphosphate:Oxidized-Thioredoxin 2-Oxidoreductase (MAR02357), EC 1.17.4.1
   dGDP + H2O + oxidized thioredoxin => GDP + thioredoxin  (mitochondria)
   Genes: (RRM2B and TXN2 and RRM1 and RRM2) or (RRM2B and TXN and RRM1 and RRM2)
   Evidence: PMID 5553404, 5671058

Genes: CA12, CA2, CA9, CA14, CA6, CA1, NAE1, CA3, CA4, CA7, CA5B, CA5A, CA8, CA13, CAT, ABTB2, PRDX6, EPX, PXDN, PXDNL, LPO, ADHFE1, ADH6, PTGR3, ADH1A, ADH7, ADH1B, ADH5, ADH4, ADH1C, LHPP, PPA2, PRUNE1, PPA1, MPO, TPO, TXNRD1, SCD, SCD5, ALPL, ALDH3B1, ALDH3A1, ALDH3B2, ALDH1A3, UROD, SOAT1, SOAT2, GPAT3, GPAT4, GLB1, RRM2B, TXN2, RRM1, RRM2, TXN, TXNRD2, ACOX3, ACOX1, ACE2, CNP, CMA1, CPA1, CPA2, CPA5, CPA6, ACE, KL, SULT1A1